One subsystem of SRR9206245.asm1 (Gibbons-Lab/2021_microbiome_course_data), a genome-scale metabolic model of an organism or community that the file does not name: 14 reactions and 11 genes.
The model file names no subsystems; reactions are grouped by the subsystem or pathway that their identifiers have in BiGG, VMH, KEGG or MetaCyc, so a group may be only a fragment of its pathway.

reaction | equation | compartment | EC | gene rule | PMID
Agmatine deaminase | Agmatine + H2O -> N-Carbamoylputrescine + Ammonium | cytosol | 3.5.3.12 | k141_29_221 | -
N-carbamoylputrescine amidohydrolase | N-Carbamoylputrescine + 2 H2O + H+ -> Bicarbonate + Ammonium + Putrescine | cytosol | - | k141_29_220 | -
Allantoinase | Allantoin + H2O -> Allantoate + H+ | cytosol | 3.5.2.5 | k141_10_62 or k141_98_404 | -
Glycine cleavage system, cytosol | CO2 + 5,10-Methylenetetrahydrofolate + NADH + Ammonium -> Glycine + NAD+ + 5,6,7,8-Tetrahydrofolate | cytosol | 1.4.4.2, 1.8.1.4, 2.1.2.10 | k141_67_99 | -
NADH:flavorubredoxin oxidoreductase | H+ + NADH + 2 Nitric oxide -> H2O + Nitrous oxide + NAD+ | cytosol | 1.7.1.14 | k141_33_16 | -
Nitrous oxide reductase (nadh) | H+ + Nitrous oxide + NADH -> H2O + Nitrogen + NAD+ | cytosol | 1.7.99.6 | k141_78_286 | -
Nitrite Reductase (NADPH) | 5 H+ + 3 NADPH + Nitrite -> 2 H2O + 3 NADP+ + Ammonium | cytosol | 1.7.1.4 | k141_86_52 | -
Nitrite Reductase (Ubiquinole-8, periplasm) | 2 H+ [periplasm] + Nitrite [periplasm] + 3 Ubiquinol-8 [cytosol] -> 2 H2O [periplasm] + Ammonium [periplasm] + 3 Ubiquinone-8 [cytosol] | several | - | k141_30_65 | -
Nitrite Reductase (Menaquinole-8, periplasm) | 2 H+ [periplasm] + 3 Menaquinol 8 [cytosol] + Nitrite [periplasm] -> 2 H2O [periplasm] + 3 Menaquinone 8 [cytosol] + Ammonium [periplasm] | several | - | k141_30_65 | -
Nitrite reductase (NADH) | 4 H+ + 3 NADH + Nitrite -> H2O + 3 NAD+ + Ammonium hydroxide | cytosol | - | k141_86_52 | -
Nitrite reductase (NADPH) | 4 H+ + 3 NADPH + Nitrite -> H2O + 3 NADP+ + Ammonium hydroxide | cytosol | 1.7.1.4 | k141_86_52 | -
Ureidoglycolate hydrolase | H2O + 2 H+ + (-)-Ureidoglycolate -> CO2 + Glyoxylate + 2 Ammonium | cytosol | 3.5.1.116, 3.5.3.19 | - | -
Glutamate dehydrogenase (NAD) | L-Glutamate + H2O + NAD+ <-> 2-Oxoglutarate + 2 H+ + NADH + Ammonia | cytosol | 1.4.1.2, 1.4.1.3, 1.4.1.4 | k141_44_55 | -
L-glutamate ferredoxin oxidoreductase | 2-Oxoglutarate + 2 Reduced ferredoxin + L-Glutamine + 2 H+ -> 2 Oxidized ferredoxin + 2 L-Glutamate | cytosol | 1.4.7.1 | k141_78_110 | -

Genes: k141_29_221, k141_10_62, k141_98_404, k141_29_220, k141_44_55, k141_78_110, k141_67_99, k141_78_286, k141_33_16, k141_86_52, k141_30_65

Subsystem: Nitrogen metabolism